KBase model GCF_001677275.1: Transport, Inner Membrane
Organism: Vibrio breoganii
38 reactions and 67 genes.
The model file names no subsystems; reactions are grouped by the subsystem or pathway that their identifiers have in BiGG, VMH, KEGG or MetaCyc, so a group may be only a fragment of its pathway.

reaction | equation | compartment | EC | gene rule | PMID
D-xylose transport via ABC system | H2O [cytosol] + ATP [cytosol] + Xylose [extracellular space] => ADP [cytosol] + Phosphate [cytosol] + H+ [cytosol] + Xylose [cytosol] | several | - | A6E01_RS17990 and A6E01_RS17995 and A6E01_RS18000 | -
D-xylose transport in via proton symport | H+ [extracellular space] + Xylose [extracellular space] <=> H+ [cytosol] + Xylose [cytosol] | several | - | A6E01_RS17880 | -
Cob(1)alamin transport via ABC system | H2O [cytosol] + ATP [cytosol] + Cbl [extracellular space] => ADP [cytosol] + Phosphate [cytosol] + H+ [cytosol] + Cbl [cytosol] | several | 3.6.3.33 | A6E01_RS06815 and A6E01_RS13115 | -
D-glucosamine transport via PEP:Pyr PTS | Phosphoenolpyruvate [cytosol] + GLUM [extracellular space] <=> Pyruvate [cytosol] + D-Glucosamine phosphate [cytosol] | several | - | A6E01_RS09460 | -
D-fructose transport via PEP:Pyr PTS | Phosphoenolpyruvate [cytosol] + D-Fructose [extracellular space] <=> Pyruvate [cytosol] + D-fructose-1-phosphate [cytosol] | several | - | A6E01_RS09460 and A6E01_RS16870 and A6E01_RS16860 | -
mannitol transport via PEP:Pyr PTS | Phosphoenolpyruvate [cytosol] + D-Mannitol [extracellular space] <=> Pyruvate [cytosol] + D-mannitol-1-phosphate [cytosol] | several | - | A6E01_RS09460 and A6E01_RS11200 | -
maltose transport via PEP:Pyr PTS | Phosphoenolpyruvate [cytosol] + Maltose [extracellular space] <=> Pyruvate [cytosol] + maltose-6-phosphate [cytosol] | several | - | (A6E01_RS13240 and A6E01_RS15685 and A6E01_RS18175 and A6E01_RS02730 and A6E01_RS18680 and A6E01_RS09240) or A6E01_RS09460 | -
sucrose transport via PEP:Pyr PTS | Phosphoenolpyruvate [cytosol] + Sucrose [extracellular space] <=> Pyruvate [cytosol] + 6-Phosphosucrose [cytosol] | several | - | A6E01_RS15695 and A6E01_RS09460 | -
Galactitol transport via PEP:Pyr PTS | Phosphoenolpyruvate [cytosol] + Dulcose [extracellular space] <=> Pyruvate [cytosol] + Galactitol 1-phosphate [cytosol] | several | - | A6E01_RS09460 | -
N-Acetyl-D-glucosamine transport via PEP:Pyr PTS | Phosphoenolpyruvate [cytosol] + N-Acetyl-D-glucosamine [extracellular space] <=> Pyruvate [cytosol] + N-Acetyl-D-glucosamine 6-phosphate [cytosol] | several | - | A6E01_RS09460 and A6E01_RS18265 and A6E01_RS09325 | -
arbutin transport via PEP:Pyr PTS | Phosphoenolpyruvate [cytosol] + Ursin [extracellular space] <=> Pyruvate [cytosol] + Arbutin-6P [cytosol] | several | - | A6E01_RS09460 | -
D-sorbitol transport via PEP:Pyr PTS | Phosphoenolpyruvate [cytosol] + Sorbitol [extracellular space] <=> Pyruvate [cytosol] + Sorbitol 6-phosphate [cytosol] | several | - | A6E01_RS09460 | -
D-mannose transport via PEP:Pyr PTS | Phosphoenolpyruvate [cytosol] + D-Mannose [extracellular space] <=> Pyruvate [cytosol] + D-mannose-6-phosphate [cytosol] | several | - | A6E01_RS09460 | -
D-glucose transport via PEP:Pyr PTS | D-Glucose [extracellular space] + Phosphoenolpyruvate [cytosol] <=> Pyruvate [cytosol] + D-glucose-6-phosphate [cytosol] | several | - | (A6E01_RS08800 and A6E01_RS07565 and A6E01_RS09465) or (A6E01_RS08800 and A6E01_RS09465 and A6E01_RS09460 and A6E01_RS07565) | -
trehalose transport via PEP:Pyr PTS | Phosphoenolpyruvate [cytosol] + TRHL [extracellular space] <=> Pyruvate [cytosol] + Trehalose 6-phosphate [cytosol] | several | - | A6E01_RS09460 | -
ATP phosphohydrolase (glycerol-3-phosphate-importing) | H2O [cytosol] + ATP [cytosol] + Glycerol-3-phosphate [extracellular space] => ADP [cytosol] + Phosphate [cytosol] + H+ [cytosol] + Glycerol-3-phosphate [cytosol] | several | 3.6.3.20, 7.6.2.j | A6E01_RS04720 or A6E01_RS04735 or A6E01_RS04725 or A6E01_RS04730 | -
Na+/glutamate symport | L-Glutamate [extracellular space] + Na+ [extracellular space] <=> L-Glutamate [cytosol] + Na+ [cytosol] | several | - | (A6E01_RS03010 and A6E01_RS05615 and A6E01_RS18545) or (A6E01_RS07850 and A6E01_RS16560) | -
Succintate transport via proton symport (3 H) | Succinate [extracellular space] + 3 H+ [extracellular space] <=> Succinate [cytosol] + 3 H+ [cytosol] | several | - | A6E01_RS12170 | -
nonpolar-amino-acid-transporting ATPase | H2O [cytosol] + ATP [cytosol] + L-Methionine [extracellular space] => ADP [cytosol] + Phosphate [cytosol] + L-Methionine [cytosol] + H+ [cytosol] | several | 3.6.3.22 | A6E01_RS03230 and A6E01_RS03225 | -
ATP phosphohydrolase (polar-amino-acid-importing) | H2O [cytosol] + ATP [cytosol] + L-Histidine [extracellular space] => ADP [cytosol] + Phosphate [cytosol] + H+ [cytosol] + L-Histidine [cytosol] | several | 3.6.3.21 | A6E01_RS10100 or A6E01_RS05105 | -
spermidine transport via ABC system | H2O [cytosol] + ATP [cytosol] + Spermidine [extracellular space] => ADP [cytosol] + Phosphate [cytosol] + H+ [cytosol] + Spermidine [cytosol] | several | 3.6.3.31 | A6E01_RS17945 and A6E01_RS17950 and A6E01_RS14135 and A6E01_RS14130 and A6E01_RS17940 and A6E01_RS14120 and A6E01_RS14125 | -
D-methionine transport via ABC system | H2O [cytosol] + ATP [cytosol] + D-Methionine [extracellular space] => ADP [cytosol] + Phosphate [cytosol] + H+ [cytosol] + D-Methionine [cytosol] | several | 7.4.2.j | A6E01_RS03230 and A6E01_RS03225 | -
L-asparate transport via proton symport (3 H) | L-Aspartate [extracellular space] + 3 H+ [extracellular space] <=> L-Aspartate [cytosol] + 3 H+ [cytosol] | several | - | A6E01_RS12170 | -
ATP phosphohydrolase (polar-amino-acid-importing) | H2O [cytosol] + ATP [cytosol] + L-Lysine [extracellular space] => ADP [cytosol] + Phosphate [cytosol] + L-Lysine [cytosol] + H+ [cytosol] | several | 3.6.3.21 | A6E01_RS05095 and A6E01_RS13500 | -
putrescine transport via ABC system | H2O [cytosol] + ATP [cytosol] + Putrescine [extracellular space] => ADP [cytosol] + Phosphate [cytosol] + H+ [cytosol] + Putrescine [cytosol] | several | 3.6.3.31 | A6E01_RS17945 and A6E01_RS17950 and A6E01_RS14135 and A6E01_RS14130 and A6E01_RS17940 and A6E01_RS14120 and A6E01_RS14125 | -
3-phenylpropionate transport via proton symport, reversible | H+ [extracellular space] + Phenylpropanoate [extracellular space] <=> H+ [cytosol] + Phenylpropanoate [cytosol] | several | - | A6E01_RS12205 | -
ATP phosphohydrolase (disaccharide-importing) | H2O [cytosol] + ATP [cytosol] + Amylotriose [extracellular space] => ADP [cytosol] + Phosphate [cytosol] + H+ [cytosol] + Amylotriose [cytosol] | several | 3.6.3.18 | (A6E01_RS13240 and A6E01_RS15685 and A6E01_RS18175 and A6E01_RS02730 and A6E01_RS18680 and A6E01_RS09240) or (A6E01_RS04355 and A6E01_RS16980 and A6E01_RS16965 and A6E01_RS16975 and A6E01_RS11255 and A6E01_RS16970 and A6E01_RS02965) | -
ATP phosphohydrolase (polar-amino-acid-importing) | H2O [cytosol] + ATP [cytosol] + L-Aspartate [extracellular space] => ADP [cytosol] + Phosphate [cytosol] + L-Aspartate [cytosol] + H+ [cytosol] | several | 3.6.3.21 | A6E01_RS06730 and A6E01_RS06720 and A6E01_RS06725 | -
Maltose-ABC transport | H2O [cytosol] + ATP [cytosol] + Maltose [extracellular space] => ADP [cytosol] + Phosphate [cytosol] + H+ [cytosol] + Maltose [cytosol] | several | 3.6.3.18, 3.6.3.19, 3.A.1.1.- | (A6E01_RS13240 and A6E01_RS15685 and A6E01_RS18175 and A6E01_RS02730 and A6E01_RS18680 and A6E01_RS09240) or (A6E01_RS04355 and A6E01_RS02965 and A6E01_RS16980) or (A6E01_RS11255 and A6E01_RS16965 and A6E01_RS16975 and A6E01_RS16970) | -
ATP phosphohydrolase (polar-amino-acid-importing) | H2O [cytosol] + ATP [cytosol] + L-Glutamate [extracellular space] => ADP [cytosol] + Phosphate [cytosol] + L-Glutamate [cytosol] + H+ [cytosol] | several | 3.6.3.21 | A6E01_RS06730 and A6E01_RS06720 and A6E01_RS06725 | -
Glycine betaine transport via ABC system | H2O [cytosol] + ATP [cytosol] + BET [extracellular space] => ADP [cytosol] + Phosphate [cytosol] + H+ [cytosol] + BET [cytosol] | several | 3.A.1.12.- | A6E01_RS01795 | -
formate transport in via proton symport | Formate [extracellular space] + H+ [extracellular space] <=> Formate [cytosol] + H+ [cytosol] | several | - | A6E01_RS10200 and A6E01_RS01755 | -
nonpolar-amino-acid-transporting ATPase | H2O [cytosol] + ATP [cytosol] + L-Proline [extracellular space] => ADP [cytosol] + Phosphate [cytosol] + H+ [cytosol] + L-Proline [cytosol] | several | 3.6.3.22 | A6E01_RS01795 | -
monosaccharide-transporting ATPase | H2O [cytosol] + ATP [cytosol] + D-Ribose [extracellular space] => ADP [cytosol] + Phosphate [cytosol] + H+ [cytosol] + D-Ribose [cytosol] | several | 3.6.3.17 | A6E01_RS18615 and A6E01_RS18605 and A6E01_RS18600 and A6E01_RS18610 | -
maltohexaose transport via ABC system | H2O [cytosol] + ATP [cytosol] + Maltohexaose [extracellular space] => ADP [cytosol] + Phosphate [cytosol] + H+ [cytosol] + Maltohexaose [cytosol] | several | - | (A6E01_RS13240 and A6E01_RS15685 and A6E01_RS18175 and A6E01_RS02730 and A6E01_RS18680 and A6E01_RS09240) or A6E01_RS16970 or (A6E01_RS16965 and A6E01_RS11255) or (A6E01_RS04355 and A6E01_RS16980 and A6E01_RS02965) or A6E01_RS16975 | -
manganese transport in via proton symport | Mn2+ [extracellular space] + H+ [extracellular space] => Mn2+ [cytosol] + H+ [cytosol] | several | 2.A.55.-.- | - | -
ornithine transport via ABC system | H2O [cytosol] + ATP [cytosol] + Ornithine [extracellular space] => ADP [cytosol] + Phosphate [cytosol] + Ornithine [cytosol] + H+ [cytosol] | several | 3.6.3.21 | A6E01_RS05095 and A6E01_RS13500 | -
arginine/ornithine antiporter | L-Arginine [extracellular space] + Ornithine [cytosol] <=> L-Arginine [cytosol] + Ornithine [extracellular space] | several | - | A6E01_RS08305 and A6E01_RS05175 and A6E01_RS09475 and A6E01_RS04830 | -